One subsystem of Lactobacillus rhamnosus strain Lrh8 (Tjmoutinho/Lactobacillus), a genome-scale metabolic model of Lacticaseibacillus rhamnosus: 12 reactions and 8 genes.
The model file names no subsystems; reactions are grouped by the subsystem or pathway that their identifiers have in BiGG, VMH, KEGG or MetaCyc, so a group may be only a fragment of its pathway.

1. ATP:L-glutamate 5-phosphotransferase, EC 2.7.2.11
   ATP + L-Glutamate ⇌ ADP + L-Glutamyl 5-phosphate  (cytosol)
   Genes: 47715_._138_._peg_._82

2. L-glutamate-5-semialdehyde:NADP+ 5-oxidoreductase (phosphorylating), EC 1.2.1.41
   NADPH + H+ + L-Glutamyl 5-phosphate → NADP + Phosphate + L-Glutamate5-semialdehyde  (cytosol)
   Genes: 47715_._138_._peg_._83

3. L-glutamate 5-semialdehyde dehydratase (spontaneous)
   L-Glutamate5-semialdehyde → H2O + H+ + 1-Pyrroline-5-carboxylate  (cytosol)

4. L-Proline:NADP+ 5-oxidoreductase, EC 1.5.1.2
   NADP + L-Proline ⇌ NADPH + 2 H+ + 1-Pyrroline-5-carboxylate  (cytosol)
   Genes: 47715_._138_._peg_._1791

5. L-Proline:NAD+ 5-oxidoreductase, EC 1.5.1.2
   NAD + L-Proline ⇌ NADH + 2 H+ + 1-Pyrroline-5-carboxylate  (cytosol)
   Genes: 47715_._138_._peg_._1791

6. L-Ornithine:2-oxo-acid aminotransferase, EC 2.6.1.13
   L-Glutamate + L-Glutamate5-semialdehyde → 2-Oxoglutarate + Ornithine  (cytosol)

7. L-ornithine carboxy-lyase (putrescine-forming), EC 4.1.1.17
   Ornithine + H+ → CO2 + Putrescine  (cytosol)
   Genes: 47715_._138_._peg_._1355 or 47715_._138_._peg_._551

8. L-Arginine:4-aminobutanoate amidinotransferase, EC 2.1.4.1
   L-Arginine + GABA ⇌ Ornithine + 4-Guanidinobutanoate  (cytosol)
   Genes: 47715_._138_._peg_._2023

9. gamma-glutamyl-gamma aminobutyric acid dehydrogenase, EC 1.2.1.-
   H2O + NADP + gamma-glutamyl-gamma-butyraldehyde → NADPH + 2 H+ + gamma-Glutamyl-GABA  (cytosol)
   Genes: 47715_._138_._peg_._555

10. 4-Guanidinobutanamide amidohydrolase, EC 3.5.1.4
   H2O + 4-Guanidinobutanamide → NH3 + 4-Guanidinobutanoate  (cytosol)
   Genes: 47715_._138_._peg_._1446

11. 4-aminobutanal:NAD+ 1-oxidoreductase, EC 1.2.1.-, 1.2.1.19, 1.2.1.3
   H2O + NAD + 4-Aminobutanal → NADH + 2 H+ + GABA  (cytosol)
   Genes: 47715_._138_._peg_._555

12. rxn05126, EC 1.2.1.-
   H2O + NAD + gamma-glutamyl-gamma-butyraldehyde → NADH + 2 H+ + gamma-Glutamyl-GABA  (cytosol)
   Genes: 47715_._138_._peg_._555

Genes: 47715_._138_._peg_._82, 47715_._138_._peg_._1355, 47715_._138_._peg_._551, 47715_._138_._peg_._555, 47715_._138_._peg_._1446, 47715_._138_._peg_._1791, 47715_._138_._peg_._2023, 47715_._138_._peg_._83

Subsystem: Arginine and proline metabolism